superpathway of branched chain amino acid biosynthesis in Alistipes onderdonkii
Subsystem of 328813.0 (lanl/friendlyNets), a genome-scale metabolic model of Alistipes onderdonkii. It holds 3 reactions.
The model file names no subsystems; reactions are grouped by the subsystem or pathway that their identifiers have in BiGG, VMH, KEGG or MetaCyc, so a group may be only a fragment of its pathway.

1. rxn45899_c0
   L-Threonine -> 2-Aminobut-2-enoate + H2O  (cytosol)

2. rxn47659_c0
   2-Aminobut-2-enoate -> 2-iminiobutanoate  (cytosol)

3. rxn43798_c0, EC 3.5.99.10
   H2O + 2-iminiobutanoate -> NH3 + 2-Oxobutyrate  (cytosol)